Path2Models BMID000000141558: Linoleic acid metabolism
Organism: Neisseria lactamica (strain 020-06)
1 reaction and 1 gene.
The model assigns no subsystems; reactions are grouped by the KEGG pathway of their KEGG reaction, so a group may be only a fragment of its pathway. Arrows are two-way because the pipeline did not curate directions.

1. Phosphatidylcholine 2-acylhydrolase (MNXR48787_i), EC 3.1.1.4
   linoleate + 1-acylglycerophosphocholine <-> a 1,2-diacyl-sn-glycero-3-phosphocholine + H2O  (intracellular)
   Genes: NLA_5020